One subsystem of AGORA2 Escherichia coli p0305293 1, a genome-scale metabolic model of Escherichia coli p0305293 1, version 2.01: 9 reactions and 8 genes.

1. Ferrochelatase, Cytosol
   Fe2+ + Protoporphyrin → 2 H+ + Protoheme  (cytosol)
   Genes: ECP03052931_RS03240
   MetaNetX MNXR70157

2. Heme O synthase, EC 2.5.1.-
   Farnesyl diphosphate + H2O + Protoheme → Heme O + Diphosphate  (cytosol)
   Genes: ECP03052931_RS03000
   MetaNetX MNXR83103

3. glutamate-1-semialdehyde aminotransferase, EC 5.4.3.8
   L-Glutamate 1-semialdehyde ⇌ 5-Amino-4-oxopentanoate  (cytosol)
   Genes: ECP03052931_RS01620
   MetaNetX MNXR2422

4. Porphobilinogen Synthase, EC 4.2.1.24
   2 5-Amino-4-oxopentanoate → 2 H2O + H+ + Porphobilinogen  (cytosol)
   Genes: ECP03052931_RS02695
   Rhea 24067; KEGG R00036; MetaNetX MNXR103095

5. Hydroxymethylbilane Synthase, EC 2.5.1.61, 4.3.1.8
   H2O + 4 Porphobilinogen → Hydroxymethylbilane + 4 Ammonium  (cytosol)
   Genes: ECP03052931_RS23290
   Rhea 13188; KEGG R00084; MetaNetX MNXR100658

6. Uroporphyrinogen-Iii Synthase, EC 4.2.1.75
   Hydroxymethylbilane → H2O + Uroporphyrinogen III  (cytosol)
   Genes: ECP03052931_RS23285
   KEGG R03165; MetaNetX MNXR105139

7. Uroporphyrinogen Decarboxylase (Uroporphyrinogen Iii), EC 4.1.1.37
   4 H+ + Uroporphyrinogen III → 4 CO2 + Coproporphyrinogen III  (cytosol)
   Genes: ECP03052931_RS20190
   KEGG R03197; MetaNetX MNXR105140

8. Coproporphyrinogen Oxidase (O2 Required), EC 1.3.3.3
   Coproporphyrinogen III + 2 H+ + O2 → 2 CO2 + 2 H2O + Protoporphyrinogen IX  (cytosol)
   Genes: ECP03052931_RS14660
   Rhea 18260; KEGG R03220; MetaNetX MNXR96880

9. uroporphyrinogen decarboxylase (uroporphyrinogen I), EC 4.1.1.37
   UroporphyrinogenI + 4 H+ → 4 CO2 + Coproporphyrinogen I  (cytosol)
   Genes: ECP03052931_RS20190
   MetaNetX MNXR5289

Subsystem: Heme synthesis